One subsystem of AGORA2 Bacillus atrophaeus 1942, a genome-scale metabolic model of Bacillus atrophaeus 1942, version 2.01: 48 reactions and 59 genes.

- 2-methylbutanoyl-CoA(4-) + dihydrolipoamide <-> S-(2-Methylbutanoyl)-dihydrolipoamide + CoA in the cytosol. (S)-2-methylbutanoyl-CoA:enzyme N6-(dihydrolipoyl)lysine S-(2-methylbutanoyl)transferase (EC 2.3.1.168), encoded by BATR1942_RS09765. MetaNetX MNXR80058.
- dihydrolipoamide + Isovaleryl-CoA <-> S-(2-Methylbutanoyl)-dihydrolipoamide + CoA in the cytosol. 3-methylbutanoyl-CoA:enzyme N6-(dihydrolipoyl)lysine (EC 2.3.1.168), encoded by BATR1942_RS09765. MetaNetX MNXR80105.
- 2-Methyl-1-hydroxybutyl-TPP + lipoamide <-> S-(2-Methylbutanoyl)-dihydrolipoamide + Thiamine diphosphate in the cytosol. LPAMMBT2 (EC 1.2.4.4), encoded by BATR1942_RS09775 and BATR1942_RS09770. MetaNetX MNXR80309.
- 3-methyl-2-oxobutanoate + H+ + Thiamine diphosphate -> 2-Methyl-1-hydroxypropyl-TPP + CO2 in the cytosol. Branched-chain alpha-keto acid dehydrogenase, E1 component, beta subunit (EC 1.2.4.4), encoded by BATR1942_RS09770 and BATR1942_RS09775. MetaNetX MNXR75110.
- 2-Methyl-1-hydroxypropyl-TPP + lipoamide <-> S-(2-Methylpropanoyl)-dihydrolipoamide + Thiamine diphosphate in the cytosol. LPAMMPT (EC 1.2.4.4), encoded by BATR1942_RS09775 and BATR1942_RS09770. MetaNetX MNXR80306.
- dihydrolipoamide + isobutyryl-CoA(4-) <-> S-(2-Methylpropanoyl)-dihydrolipoamide + CoA in the cytosol. 2-methylpropanoyl-coa[c]:enzyme N6-(dihydrolipoyl)lysine (EC 2.3.1.168), encoded by BATR1942_RS09765. MetaNetX MNXR79575.
- 3-methyl-2-oxopentanoate + H+ + Thiamine diphosphate -> 2-Methyl-1-hydroxybutyl-TPP + CO2 in the cytosol. 3 methyl 2 oxopentanoate decarboxylase (EC 1.2.4.4), encoded by BATR1942_RS09770 and BATR1942_RS09775. MetaNetX MNXR80308.
- 4-methyl-2-oxopentanoate + H+ + Thiamine diphosphate -> 3-Methyl-1-hydroxybutyl-TPP + CO2 in the cytosol. 4-methyl-2-oxopentanoate decarboxylase (EC 1.2.4.4), encoded by BATR1942_RS09775 and BATR1942_RS09770. MetaNetX MNXR75112.
- 3-Methyl-1-hydroxybutyl-TPP + lipoamide <-> S-(3-Methylbutanoyl)-dihydrolipoamide + Thiamine diphosphate in the cytosol. LPAMMBT (EC 1.2.4.4), encoded by BATR1942_RS09770 and BATR1942_RS09775. MetaNetX MNXR80307.
- 2-Oxobutanoate + Hydroxy ethyl Thiamin diphosphate <-> (S)-2-Aceto-2-hydroxybutanoate + Thiamine diphosphate in the cytosol. (S)-2-Aceto-2-hydroxybutanoate pyruvate-lyase (carboxylating) (EC 2.2.1.6), encoded by 720555.4.2409_7.peg or 720555.4.2410_6.peg. MetaNetX MNXR79679.
- (S)-2-Aceto-2-hydroxybutanoate <-> (R)-3-Hydroxy-3-methyl-2-oxopentanoate in the cytosol. (S)-2-Aceto-2-hydroxybutanoate isomerase (EC 1.1.1.86, 5.4.99.3), encoded by (WP_003325203.1 or BATR1942_RS11310) or (BATR1942_RS11310 or WP_003325203.1). MetaNetX MNXR76597.
- (R)-2,3-Dihydroxy-3-methylpentanoate + NADP+ <-> (R)-3-Hydroxy-3-methyl-2-oxopentanoate + H+ + NADPH in the cytosol. (R)-2,3-Dihydroxy-3-methylpentanoate:NADP+ oxidoreductase (EC 1.1.1.86), encoded by (BATR1942_RS11310 or WP_003325203.1) or (WP_003325203.1 or BATR1942_RS11310). MetaNetX MNXR83171.
- (S)-2-Aceto-2-hydroxybutanoate + H+ + NADPH <-> (R)-2,3-Dihydroxy-3-methylpentanoate + NADP+ in the cytosol. ketol-acid reductoisomerase (2-Acetolactate) (EC 1.1.1.86), encoded by 720555.4.2408.peg.
- (R)-2,3-Dihydroxy-3-methylpentanoate -> 3-methyl-2-oxopentanoate + H2O in the cytosol. Dihydroxy-acid dehydratase (2,3-dihydroxy-3-methylpentanoate) (EC 4.2.1.9), encoded by 720555.4.1778.peg. MetaNetX MNXR79704.
- 2-Oxoglutarate + L-isoleucine <-> 3-methyl-2-oxopentanoate + L-glutamate in the cytosol. Isoleucine Transaminase (EC 2.6.1.42), encoded by 720555.4.3509_18.peg or 720555.4.4064_18.peg. Rhea 24804; KEGG R02199; MetaNetX MNXR96228.
- 2-Oxoglutarate + L-leucine <-> 4-methyl-2-oxopentanoate + L-glutamate in the cytosol. Leucine Transaminase (EC 2.6.1.42, 2.6.1.6, 2.6.1.67), encoded by 720555.4.3509_18.peg or 720555.4.4064_18.peg. Rhea 18324; KEGG R01090; MetaNetX MNXR96229.
- 2-Oxoglutarate + L-valine <-> 3-methyl-2-oxobutanoate + L-glutamate in the cytosol. Valine Transaminase (EC 2.6.1.42, 2.6.1.6), encoded by 720555.4.3509_18.peg or 720555.4.4064_18.peg. KEGG R01214; MetaNetX MNXR96230.
- 3-Carboxy-3-hydroxy-4-methylpentanoate + CoA + H+ <-> 3-methyl-2-oxobutanoate + Acetyl-CoA + H2O in the cytosol. 3-methyl-2-oxobutanoate synthase (EC 2.3.3.13, 4.1.3.12), encoded by 720555.4.2407.peg. MetaNetX MNXR3135.
- H2O + NAD+ + L-valine <-> 3-methyl-2-oxobutanoate + H+ + NADH + Ammonium in the cytosol. Valine dehydrogenase (NAD+) (EC 1.4.1.23), encoded by 720555.4.2077.peg. MetaNetX MNXR93715.
- Pyruvate + L-valine <-> 3-methyl-2-oxobutanoate + L-alanine in the cytosol. Valine-pyruvate aminotransferase, reversible (EC 2.6.1.66), encoded by 720555.4.3605.peg. MetaNetX MNXR5342.
- H+ + Pyruvate + Thiamine diphosphate -> CO2 + Hydroxy ethyl Thiamin diphosphate in the cytosol. pyruvatethiamin diphosphate acetaldehydetransferase (EC 2.2.1.6), encoded by (BATR1942_RS11320 and (ilvN or BATR1942_RS11315)) or BATR1942_RS15250 or (BATR1942_RS04875 and BATR1942_RS04880) or (WP_003325201.1 or WP_003326653.1). MetaNetX MNXR73600.
- (S)-2-Acetolactate + Thiamine diphosphate <-> Hydroxy ethyl Thiamin diphosphate + Pyruvate in the cytosol. 2-Acetolactate pyruvate-lyase (carboxylating) (EC 2.2.1.6), encoded by 720555.4.2409_7.peg or 720555.4.2410_6.peg. MetaNetX MNXR70454.
- H+ + 2 Pyruvate -> (S)-2-Acetolactate + CO2 in the cytosol. acetolactate synthase (EC 2.2.1.6), encoded by WP_003326653.1 or WP_003325201.1. MetaNetX MNXR68259.
- (S)-2-Acetolactate <-> 2-Oxo-3-hydroxyisovalerate in the cytosol. (S)-2-Acetolactate isomerase (EC 5.4.99.3, 1.1.1.86), encoded by 720555.4.2408.peg. MetaNetX MNXR74397.
- (R)-2,3-Dihydroxy-3-methylbutanoate + NADP+ <-> 2-Oxo-3-hydroxyisovalerate + H+ + NADPH in the cytosol. ketol-acid reductoisomerase (2,3-dihydroxy-3-methylbutanoate) (EC 1.1.1.86), encoded by 720555.4.2408.peg. MetaNetX MNXR74267.
- (R)-2,3-Dihydroxy-3-methylbutanoate + NADP+ <-> (S)-2-Acetolactate + H+ + NADPH in the cytosol. ketol-acid reductoisomerase (2,3-dihydroxy-3-methylbutanoate) (EC 1.1.1.86), encoded by 720555.4.2408.peg. MetaNetX MNXR69294.
- S-Acetyldihydrolipoamide + Thiamine diphosphate -> Hydroxy ethyl Thiamin diphosphate + lipoamide in the cytosol. Lipoamide synthase (EC 1.2.4.1), encoded by BATR1942_RS04875 and BATR1942_RS04880. MetaNetX MNXR79609.
- (S)-3-Hydroxyisobutyryl-CoA + H2O -> 3-hydroxy-2-methylpropanoate + CoA + H+ in the cytosol. 3-hydroxyisobutyryl-CoA hydrolase (EC 3.1.2.4), encoded by (BATR1942_RS02785 or WP_003327702.1 or BATR1942_RS02780) or (BATR1942_RS02780 or BATR1942_RS02785 or WP_003327702.1). MetaNetX MNXR32754.
- 3-hydroxy-2-methylpropanoate + NAD+ -> 2-methyl-3-oxopropanoate + H+ + NADH in the cytosol. 3 hydroxyisobutyrate dehydrogenase (EC 1.1.1.31), encoded by (WP_003327705.1 or BATR1942_RS01510 or BATR1942_RS02770) or (WP_003327006.1 or BATR1942_RS13735) or (BATR1942_RS02770 or WP_003327705.1 or BATR1942_RS01510). MetaNetX MNXR2960.
- 2-methyl-3-oxopropanoate + CoA + NAD+ -> CO2 + NADH + Propanoyl-CoA in the cytosol. methylmalonate-semialdehyde dehydrogenase (EC 1.2.1.27), encoded by BATR1942_RS17125 or BATR1942_RS02775. MetaNetX MNXR3609.
- 2 2-methylbutanoyl-CoA(4-) + O2 -> 2 2-methylcrotonoyl-CoA(4-) + 2 H2O in the cytosol. (S)-2-methylbutanoyl-CoA:oxygen 2,3-oxidoreductase (EC 1.3.8.1), encoded by BATR1942_RS09825 or BATR1942_RS13725 or BATR1942_RS15860 or BATR1942_RS02765 or BATR1942_RS20265. MetaNetX MNXR79601.
- FAD + Isovaleryl-CoA <-> 3-methylbut-2-enoyl-CoA(4-) + FADH2 in the cytosol. 3-Methylbutanoyl-CoA:(acceptor) 2,3-oxidoreductase (EC 1.3.8.4), encoded by BATR1942_RS06925. MetaNetX MNXR81484.
- 3-methylbut-2-enoyl-CoA(4-) + ATP + Bicarbonate -> trans-3-methylglutaconyl-CoA(5-) + ADP + H+ + phosphate in the cytosol. Methylcrotonyl-CoA carboxylase ireversible (EC 6.4.1.4), encoded by BATR1942_RS06915 and BATR1942_RS06895.
- Hydroxymethylglutaryl-CoA <-> trans-3-methylglutaconyl-CoA(5-) + H2O in the cytosol. (S)-3-Hydroxy-3-methylglutaryl-CoA hydro-lyase (EC 4.2.1.18), encoded by (BATR1942_RS06900 or BATR1942_RS06175) or (BATR1942_RS06900 or BATR1942_RS06175). MetaNetX MNXR3519.
- 2 isobutyryl-CoA(4-) + O2 -> 2 2-Methylprop-2-enoyl-CoA + 2 H2O in the cytosol. acyl-CoA dehydrogenase (Isobutiryl-CoA) (EC 1.3.8.1), encoded by BATR1942_RS20265 or BATR1942_RS02765 or BATR1942_RS15860 or BATR1942_RS13725 or BATR1942_RS09825. MetaNetX MNXR428.
- L-leucine <-> (3R)-beta-Leucine in the cytosol. (2S)-alpha-Leucine 2,3-aminomutase, encoded by BATR1942_RS12570 or WP_013390633.1 or WP_003327127.1.
- (R)-2,3-Dihydroxy-3-methylbutanoate -> 3-methyl-2-oxobutanoate + H2O in the cytosol. dihydroxy-acid dehydratase (2,3-dihydroxy-3-methylbutanoate) (EC 4.2.1.9), encoded by 720555.4.1778.peg. MetaNetX MNXR68691.
- D-erythro-3-Methylmalate + NAD+ -> 2-Oxobutanoate + CO2 + NADH in the cytosol. (2R,3S)-3-methylmalate:NAD+ oxidoreductase, encoded by 720555.4.2406.peg.
- 3-Carboxy-2-hydroxy-4-methylpentanoate + NAD+ <-> 3-Carboxy-4-methyl-2-oxopentanoate + H+ + NADH in the cytosol. 3-isopropylmalate dehydrogenase (EC 1.1.1.85), encoded by 720555.4.2406.peg. MetaNetX MNXR3132.
- 3-Carboxy-4-methyl-2-oxopentanoate + H+ -> 4-methyl-2-oxopentanoate + CO2 in the cytosol. 2-Oxo-4-methyl-3-carboxypentanoate decarboxylation (EC 1.1.1.85), no gene assigned. MetaNetX MNXR3962.
- 3-Carboxy-2-hydroxy-4-methylpentanoate <-> 2-Isopropylmaleate + H2O in the cytosol. 3-isopropylmalate dehydratase (EC 4.2.1.33), encoded by 720555.4.2404_16.peg or 720555.4.2405_15.peg. MetaNetX MNXR3134.
- 2-Isopropylmaleate + H2O <-> 3-Carboxy-3-hydroxy-4-methylpentanoate in the cytosol. 2-isopropylmalate hydratase (EC 4.2.1.33), encoded by 720555.4.2404_16.peg or 720555.4.2405_15.peg. MetaNetX MNXR3133.
- H2O + L-leucine + NAD+ -> 4-methyl-2-oxopentanoate + H+ + NADH + Ammonium in the cytosol. L-leucine:NAD+ oxidoreductase(deaminating) irreversible, encoded by 720555.4.2077.peg.
- H2O + L-isoleucine + NAD+ -> 3-methyl-2-oxopentanoate + H+ + NADH + Ammonium in the cytosol. ile-L[c]:nad[c]+ oxidoreductase(deaminating) irreversible, encoded by 720555.4.2077.peg.
- 2-methylacetoacetyl-CoA(4-) + CoA -> Acetyl-CoA + Propanoyl-CoA in the cytosol. 2-Methylacetyl-CoA thiolase (EC 2.3.1.16), encoded by BATR1942_RS09835 or BATR1942_RS13730. MetaNetX MNXR342.
- L-erythro-3-Methylmalyl-CoA <-> H2O + H+ + Mesaconyl-CoA in the cytosol. (2R,3S)-2-methylmalyl-CoA hydro-lyase (2-methylfumaryl-CoA-forming), encoded by WP_003327703.1 or WP_003325180.1 or BATR1942_RS06180 or WP_003328842.1 or WP_003328841.1 or WP_003327763.1 or BATR1942_RS11430.
- CoA + 3-oxopropanoate + NAD+ -> Acetyl-CoA + CO2 + NADH in the cytosol. methylmalonate-semialdehyde dehydrogenase (malonic semialdehyde) (EC 1.2.1.27), encoded by BATR1942_RS17125 or BATR1942_RS02775. MetaNetX MNXR3607.
- Acetoacetate + Succinyl-CoA -> Acetoacetyl-CoA + Succinate in the cytosol. 3-oxoacid CoA-transferase (Succinyl-CoA: acetoacetate) (EC 2.8.3.5), encoded by BATR1942_RS16760 or BATR1942_RS16765.

Subsystem: Valine, leucine, and isoleucine metabolism